1033743.3 (emmamglass/ProbioticsAndWomensHealth): Streptomycin biosynthesis
Organism: Paenibacillus senegalensis JC66
8 reactions and 40 genes.
The model file names no subsystems; reactions are grouped by the subsystem or pathway that their identifiers have in BiGG, VMH, KEGG or MetaCyc, so a group may be only a fragment of its pathway.
Identifiers like plw:D5F53_09795 are KEGG genes, often of other species, which seem to stand in for this genome's matching genes.

- D-Glucose + ATP <=> D-glucose-6-phosphate + ADP + H+ in the cytosol. Hexokinase (EC 2.7.1.1, 2.7.1.2), encoded by plw:D5F53_09795 or jal:BZG29_12375 or rgu:A4W93_04245 or coh:EAV92_06210 or pnp:IJ22_40760 or ntr:B0W44_08980 or pbj:VN24_06690 or bstl:BBJ41_07380 or pmo:Pmob_0855 or mas:Mahau_1834 or paee:R70331_05340 or plv:ERIC2_c15840.
- Glucose-1-phosphate + TTP <=> PPi + dTDPglucose in the cytosol. Dttp:Alpha-D-Glucose-1-Phosphate Thymidylyltransferase (EC 2.7.7.24), encoded by ppsc:EHS13_28120 or pbj:VN24_01885 or xyl:ET495_09035 or aamy:GFC30_454.
- dTDPglucose => H2O + dTDP-4-oxo-6-deoxy-D-glucose in the cytosol. Dtdp-Glucose 4,6-Dehydratase (EC 4.2.1.46), encoded by paih:ASL14_15160.
- dTDP-4-oxo-6-deoxy-D-glucose <=> dTDP-4-oxo-L-rhamnose in the cytosol. dTDP-4-dehydro-6-deoxy-D-glucose 3,5-epimerase (EC 5.1.3.13), encoded by ppsc:EHS13_08795 or plen:EIM92_06955.
- NADPH + H+ + dTDP-4-oxo-L-rhamnose <=> dTDP-rhamnose + NADP in the cytosol. Dtdp-4-Dehydrorhamnose Reductase (EC 1.1.1.133), encoded by pmw:B2K_02875.
- Streptomycin + ATP <=> Streptomycin 6-phosphate + ADP + H+ in the cytosol. ATP:streptomycin 6-phosphotransferase (EC 2.7.1.72), encoded by pbk:Back11_18920.
- Inositol 3-phosphate + H2O => Phosphate + L-Inositol in the cytosol. Myo-Inositol-1(Or 4)-Monophosphatase (EC 3.1.3.25), encoded by pbk:Back11_40260 or tum:CBW65_11680.
- L-Inositol + NAD <=> 2-Inosose + NADH + H+ in the cytosol. myo-Inositol:NAD+ 2-oxidoreductase (EC 1.1.1.18), encoded by kol:Kole_0987 or arf:AR1Y2_2785 or pbk:Back11_42370 or paej:H70737_09840 or agv:OJF2_43990 or tta:Theth_1086 or tra:Trad_0842 or now:GBF35_27045 or mvd:AWU67_10150 or amyy:YIM_17520 or abac:LuPra_02141 or msv:Mesil_2654 or pchi:PC41400_10920 or ccap:AES38_00525 or far:ABE41_017515 or pbd:PBOR_06785 or rmb:K529_012680.